Chloroalkane and chloroalkene degradation in Lacticaseibacillus rhamnosus HN001
Subsystem of Lactobacillus rhamnosus HN001 (Tjmoutinho/Lactobacillus), a genome-scale metabolic model of Lacticaseibacillus rhamnosus HN001. It holds 3 reactions and 3 genes.
The model file names no subsystems; reactions are grouped by the subsystem or pathway that their identifiers have in BiGG, VMH, KEGG or MetaCyc, so a group may be only a fragment of its pathway.

- NAD + trans-3-Chloro-2-propene-1-ol <-> NADH + H+ + 3-Chloroallyl aldehyde in the cytosol. trans-3-Chloro-2-propene-1-ol:NAD+ oxidoreductase (EC 1.1.1.1), encoded by 486408_._6_._peg_._1208 or 486408_._6_._peg_._1871.
- NAD + cis-3-Chloro-2-propene-1-ol <-> NADH + H+ + cis-3-Chloroallyl aldehyde in the cytosol. cis-3-Chloro-2-propene-1-ol:NAD+ oxidoreductase (EC 1.1.1.1), encoded by 486408_._6_._peg_._1208 or 486408_._6_._peg_._1871.
- H2O + Dichloromethane <-> Formaldehyde + 2 H+ + 2 Cl- in the cytosol. dichloromethane chloride-lyase (adding H2O; chloride-hydrolysing; formaldehyde-forming) (EC 4.5.1.3), encoded by 486408_._6_._peg_._2177.

Genes: 486408_._6_._peg_._1208, 486408_._6_._peg_._1871, 486408_._6_._peg_._2177